A KEGG organism pathway
Organism: Wolbachia endosymbiont of Frankliniella intonsa (Prokaryotes > Bacteria > Alphaproteobacteria > Wolbachia)
Derived from the reference map by orthology, which does not show that the pathway is active here.

[Reaction sequence 1]
Step 1: Acetyl-CoA + Oxaloacetate <=> Citrate. Citrate + CoA <=> Acetyl-CoA + H2O + Oxaloacetate (R00351, EC 2.3.3.1). Catalysed by citrate synthase: M3L71_00290.
Step 2: Citrate => Isocitrate. Citrate <=> cis-Aconitate + H2O (R01325, EC 4.2.1.3). Catalysed by aconitate hydratase: acnA (M3L71_00590). Then: Isocitrate <=> cis-Aconitate + H2O (R01900, EC 4.2.1.3). Catalysed by aconitate hydratase: acnA. Alternatively: Citrate <=> Isocitrate (R01324, EC 4.2.1.3). Catalysed by aconitate hydratase: acnA.
Step 3: Isocitrate => 2-Oxoglutarate. Isocitrate + NADP+ <=> Oxalosuccinate + NADPH + H+ (R01899, EC 1.1.1.42). Catalysed by isocitrate dehydrogenase: icd (M3L71_03250). Then: Oxalosuccinate <=> 2-Oxoglutarate + CO2 (R00268, EC 1.1.1.42). Catalysed by isocitrate dehydrogenase: icd. Alternatively: Isocitrate + NADP+ <=> 2-Oxoglutarate + CO2 + NADPH + H+ (R00267, EC 1.1.1.42). Catalysed by isocitrate dehydrogenase: icd.
Step 4: 2-Oxoglutarate + Enzyme N6-(lipoyl)lysine => [Dihydrolipoyllysine-residue succinyltransferase] S-succinyldihydrolipoyllysine. 2-Oxoglutarate + Thiamin diphosphate <=> 3-Carboxy-1-hydroxypropyl-ThPP + CO2 (R00621, EC 1.2.4.2). Catalysed by 2-oxoglutarate dehydrogenase E1 component: M3L71_05165. Then: 3-Carboxy-1-hydroxypropyl-ThPP + Enzyme N6-(lipoyl)lysine <=> [Dihydrolipoyllysine-residue succinyltransferase] S-succinyldihydrolipoyllysine + Thiamin diphosphate (R03316, EC 1.2.4.2). Catalysed by 2-oxoglutarate dehydrogenase E1 component: M3L71_05165. Alternatively: 2-Oxoglutarate + Enzyme N6-(lipoyl)lysine <=> [Dihydrolipoyllysine-residue succinyltransferase] S-succinyldihydrolipoyllysine + CO2 (R01700, EC 1.2.4.2). Catalysed by 2-oxoglutarate dehydrogenase E1 component: M3L71_05165.
Step 5: [Dihydrolipoyllysine-residue succinyltransferase] S-succinyldihydrolipoyllysine => Succinyl-CoA + Enzyme N6-(dihydrolipoyl)lysine. Succinyl-CoA + Enzyme N6-(dihydrolipoyl)lysine <=> CoA + [Dihydrolipoyllysine-residue succinyltransferase] S-succinyldihydrolipoyllysine (R02570, EC 2.3.1.61). Catalysed by 2-oxoglutarate dehydrogenase E2 component (dihydrolipoamide succinyltransferase): odhB (M3L71_03905).
Step 6: Enzyme N6-(dihydrolipoyl)lysine => Enzyme N6-(lipoyl)lysine. Enzyme N6-(dihydrolipoyl)lysine + NAD+ <=> Enzyme N6-(lipoyl)lysine + NADH + H+ (R07618, EC 1.8.1.4). Catalysed by dihydrolipoyl dehydrogenase: lpdA (M3L71_05925), lpdA (M3L71_07090).
Step 7: Succinyl-CoA <=> Succinate. ATP + Succinate + CoA <=> ADP + Orthophosphate + Succinyl-CoA (R00405, EC 6.2.1.5). Catalysed by succinyl-CoA synthetase alpha subunit: sucD (M3L71_07180); succinyl-CoA synthetase beta subunit: sucC (M3L71_07175).
Step 8: Succinate <=> Fumarate. Quinone + Succinate <=> Hydroquinone + Fumarate (R02164, EC 1.3.5.1). Catalysed by succinate dehydrogenase flavoprotein subunit: sdhA (M3L71_02775); succinate dehydrogenase iron-sulfur subunit: M3L71_03055; succinate dehydrogenase cytochrome b subunit: sdhC (M3L71_00700); succinate dehydrogenase membrane anchor subunit: sdhD (M3L71_00695).
Step 9: Fumarate <=> (S)-Malate. (S)-Malate <=> Fumarate + H2O (R01082, EC 4.2.1.2). Catalysed by fumarate hydratase, class II: fumC (M3L71_05665).
Step 10: (S)-Malate <=> Oxaloacetate. (S)-Malate + NAD+ <=> Oxaloacetate + NADH + H+ (R00342, EC 1.1.1.37). Catalysed by malate dehydrogenase: mdh (M3L71_07280).

[Reaction sequence 2]
Step 1: (S)-Malate <=> Pyruvate + CO2. (S)-Malate + NADP+ <=> Pyruvate + CO2 + NADPH + H+ (R00216, EC 1.1.1.40). Catalysed by malate dehydrogenase (oxaloacetate-decarboxylating)(NADP+): M3L71_06310.
Step 2: Pyruvate => Phosphoenolpyruvate. ATP + Pyruvate + Orthophosphate <=> AMP + Phosphoenolpyruvate + Diphosphate (R00206, EC 2.7.9.1). Catalysed by pyruvate, orthophosphate dikinase: ppdK (M3L71_06345).

[Reaction sequence 3 (genes listed for only part of it)]
Step 1: CO2 + D-Ribulose 1,5-bisphosphate => 3-Phospho-D-glycerate. Reaction R00024. No gene is listed for this step.
Step 2: 3-Phospho-D-glycerate <=> 3-Phospho-D-glyceroyl phosphate. ATP + 3-Phospho-D-glycerate <=> ADP + 3-Phospho-D-glyceroyl phosphate (R01512, EC 2.7.2.3). Catalysed by phosphoglycerate kinase: M3L71_00450.
Step 3: 3-Phospho-D-glyceroyl phosphate <=> D-Glyceraldehyde 3-phosphate. D-Glyceraldehyde 3-phosphate + Orthophosphate + NAD+ <=> 3-Phospho-D-glyceroyl phosphate + NADH + H+ (R01061, EC 1.2.1.12). Catalysed by glyceraldehyde 3-phosphate dehydrogenase (phosphorylating): gap (M3L71_03695).
Step 4: D-Glyceraldehyde 3-phosphate <=> Glycerone phosphate (R01015, EC 5.3.1.1). Catalysed by triosephosphate isomerase (TIM): M3L71_03305.
Step 5: D-Glyceraldehyde 3-phosphate + Glycerone phosphate <=> D-Fructose 1,6-bisphosphate. D-Fructose 1,6-bisphosphate <=> Glycerone phosphate + D-Glyceraldehyde 3-phosphate (R01068, EC 4.1.2.13). Catalysed by fructose-bisphosphate aldolase, class I: M3L71_00730.
Step 6: D-Fructose 1,6-bisphosphate => D-Fructose 6-phosphate. D-Fructose 1,6-bisphosphate + H2O <=> D-Fructose 6-phosphate + Orthophosphate (R00762, EC 3.1.3.11). Catalysed by fructose-1,6-bisphosphatase II: glpX (M3L71_04280).
Step 7: D-Fructose 6-phosphate + D-Glyceraldehyde 3-phosphate <=> D-Erythrose 4-phosphate + D-Xylulose 5-phosphate (R01067, EC 2.2.1.1). Catalysed by transketolase: tkt (M3L71_04860).
Step 8: D-Erythrose 4-phosphate + Glycerone phosphate => Sedoheptulose 1,7-bisphosphate. Sedoheptulose 1,7-bisphosphate <=> Glycerone phosphate + D-Erythrose 4-phosphate (R01829, EC 4.1.2.13). Catalysed by fructose-bisphosphate aldolase, class I: M3L71_00730.
Step 9: From the product of step 7: D-Erythrose 4-phosphate + D-Fructose 6-phosphate <=> Sedoheptulose 7-phosphate + D-Glyceraldehyde 3-phosphate. Sedoheptulose 7-phosphate + D-Glyceraldehyde 3-phosphate <=> D-Erythrose 4-phosphate + D-Fructose 6-phosphate (R08575, EC 2.2.1.2). Catalysed by transaldolase: fsa (M3L71_06550).
Step 10: From the product of step 8: Sedoheptulose 1,7-bisphosphate => Sedoheptulose 7-phosphate. Reaction R01845. No gene is listed for this step.
Step 11: Sedoheptulose 7-phosphate + D-Glyceraldehyde 3-phosphate <=> D-Ribose 5-phosphate + D-Xylulose 5-phosphate (R01641, EC 2.2.1.1). Catalysed by transketolase: tkt.
Step 12: D-Ribose 5-phosphate <=> D-Ribulose 5-phosphate. Reaction R01056. No gene is listed for this step.
Step 13: From the product of step 11: D-Xylulose 5-phosphate <=> D-Ribulose 5-phosphate. D-Ribulose 5-phosphate <=> D-Xylulose 5-phosphate (R01529, EC 5.1.3.1). Catalysed by ribulose-phosphate 3-epimerase: rpe (M3L71_01845).
Step 14: D-Ribulose 5-phosphate => D-Ribulose 1,5-bisphosphate. Reaction R01523. No gene is listed for this step.

[Reaction sequence 4 (genes listed for only part of it)]
Step 1: alpha-D-Glucose => alpha-D-Glucose 6-phosphate. Reaction R01786 or R02189 or R09085. No gene is listed for this step.
Step 2: alpha-D-Glucose 6-phosphate <=> D-Fructose 6-phosphate. Reaction R13199. No gene is listed for this step.
Step 3: D-Fructose 6-phosphate => D-Fructose 1,6-bisphosphate. Reaction R00756 or R05805. No gene is listed for this step.
Step 4: D-Fructose 1,6-bisphosphate <=> Glycerone phosphate + D-Glyceraldehyde 3-phosphate. Reaction R01068 (M3L71_00730), as in step 5 of reaction sequence 3.
Step 5: Glycerone phosphate <=> D-Glyceraldehyde 3-phosphate. Reaction R01015 (M3L71_03305), as in step 4 of reaction sequence 3.
Step 6: D-Glyceraldehyde 3-phosphate <=> 3-Phospho-D-glyceroyl phosphate. Reaction R01061 (gap), as in step 3 of reaction sequence 3.
Step 7: 3-Phospho-D-glyceroyl phosphate <=> 3-Phospho-D-glycerate. Reaction R01512 (M3L71_00450), as in step 2 of reaction sequence 3.
Step 8: 3-Phospho-D-glycerate <=> 2-Phospho-D-glycerate. 2-Phospho-D-glycerate <=> 3-Phospho-D-glycerate (R01518, EC 5.4.2.12). Catalysed by 2,3-bisphosphoglycerate-independent phosphoglycerate mutase: gpmI (M3L71_02835).
Step 9: 2-Phospho-D-glycerate <=> Phosphoenolpyruvate. 2-Phospho-D-glycerate <=> Phosphoenolpyruvate + H2O (R00658, EC 4.2.1.11). Catalysed by enolase 1/2/3: eno (M3L71_05615).
Step 10: Phosphoenolpyruvate => Pyruvate. Reaction R00200. No gene is listed for this step.

[Further reactions]
Propanoyl-CoA => (S)-Methylmalonyl-CoA. ATP + Propanoyl-CoA + HCO3- <=> ADP + Orthophosphate + (S)-Methylmalonyl-CoA (R01859, EC 6.4.1.3). Catalysed by propionyl-CoA carboxylase alpha subunit: M3L71_02290; propionyl-CoA carboxylase beta subunit: M3L71_07050.
Glycine => L-Serine. 5,10-Methylenetetrahydrofolate + Glycine + H2O <=> Tetrahydrofolate + L-Serine (R00945, EC 2.1.2.1). Catalysed by glycine hydroxymethyltransferase: M3L71_00455.
Glycine => Ammonia. Glycine + Tetrahydrofolate + NAD+ <=> 5,10-Methylenetetrahydrofolate + Ammonia + CO2 + NADH + H+ (R01221, EC 1.4.1.27). Catalysed by dihydrolipoyl dehydrogenase: lpdA.
10-Formyltetrahydrofolate => 5,10-Methenyltetrahydrofolate. 5,10-Methenyltetrahydrofolate + H2O <=> 10-Formyltetrahydrofolate + H+ (R01655, EC 3.5.4.9). Catalysed by methylenetetrahydrofolate dehydrogenase (NADP+) / methenyltetrahydrofolate cyclohydrolase: folD (M3L71_01275).
5,10-Methenyltetrahydrofolate => 5,10-Methylenetetrahydrofolate. 5,10-Methylenetetrahydrofolate + NADP+ <=> 5,10-Methenyltetrahydrofolate + NADPH (R01220, EC 1.5.1.5). Catalysed by methylenetetrahydrofolate dehydrogenase (NADP+) / methenyltetrahydrofolate cyclohydrolase: folD.
Dihydrolipoylprotein => Lipoylprotein. Dihydrolipoylprotein + NAD+ <=> Lipoylprotein + NADH + H+ (R03815, EC 1.8.1.4). Catalysed by dihydrolipoyl dehydrogenase: lpdA.
D-Ribose 5-phosphate <=> 5-Phospho-alpha-D-ribose 1-diphosphate. ATP + D-Ribose 5-phosphate <=> AMP + 5-Phospho-alpha-D-ribose 1-diphosphate (R01049, EC 2.7.6.1). Catalysed by ribose-phosphate pyrophosphokinase: M3L71_04855.
(Z)-But-2-ene-1,2,3-tricarboxylate <=> (2S,3R)-3-Hydroxybutane-1,2,3-tricarboxylate. (2S,3R)-3-Hydroxybutane-1,2,3-tricarboxylate <=> (Z)-But-2-ene-1,2,3-tricarboxylate + H2O (R04425, EC 4.2.1.99). Catalysed by aconitate hydratase A / 2-methylisocitrate dehydratase: acnA.
Pyruvate => Acetyl-CoA. Pyruvate + CoA + NAD+ <=> Acetyl-CoA + CO2 + NADH + H+ (R00209, EC 1.2.1.104). Catalysed by pyruvate dehydrogenase E1 component subunit alpha: pdhA (M3L71_04195); pyruvate dehydrogenase E1 component subunit beta: M3L71_04970; dihydrolipoyl dehydrogenase: lpdA; pyruvate dehydrogenase E2 component (dihydrolipoyllysine-residue acetyltransferase): M3L71_01030.
2-Oxoglutarate => Succinyl-CoA. 2-Oxoglutarate + CoA + NAD+ <=> Succinyl-CoA + CO2 + NADH + H+ (R08549, EC 1.2.1.105). Catalysed by 2-oxoglutarate dehydrogenase E1 component: M3L71_05165; dihydrolipoyl dehydrogenase: lpdA; 2-oxoglutarate dehydrogenase E2 component (dihydrolipoamide succinyltransferase): odhB.

The pathway described above: Carbon metabolism - Wolbachia endosymbiont of Frankliniella intonsa
KEGG pathway wend01200
Class: Pathway map

Carbon metabolism is the most basic aspect of life. This map presents an overall view of central carbon metabolism, where the number of carbons is shown for each compound denoted by a circle, excluding a cofactor (CoA, CoM, THF, or THMPT) that is replaced by an asterisk. The map contains carbon utilization pathways of glycolysis (map00010), pentose phosphate pathway (map00030), and citrate cycle (map00020), and six known carbon fixation pathways (map00710 and map00720) as well as some pathways of methane metabolism (map00680). The six carbon fixation pathways are: (1) reductive pentose phosphate cycle (Calvin cycle) in plants and cyanobacteria that perform oxygenic photosynthesis, (2) reductive citrate cycle in photosynthetic green sulfur bacteria and some chemolithoautotrophs, (3) 3-hydroxypropionate bi-cycle in photosynthetic green nonsulfur bacteria, two variants of 4-hydroxybutyrate pathways in Crenarchaeota called (4) hydroxypropionate-hydroxybutyrate cycle and (5) dicarboxylate-hydroxybutyrate cycle, and (6) reductive acetyl-CoA pathway in methanogenic bacteria.

[Modules complete in this genome]
Citrate cycle, first carbon oxidation, oxaloacetate => 2-oxoglutarate (M00010)
Citrate cycle, second carbon oxidation, 2-oxoglutarate => oxaloacetate (M00011)
PRPP biosynthesis, ribose-5P => PRPP (M00005)
Citrate cycle (TCA cycle, Krebs cycle) (M00009)
Pyruvate oxidation, pyruvate => acetyl-CoA (M00307)
CAM (Crassulacean acid metabolism), light (M00169)
